reduced_model_S23 (LewisLabUCSD/iCHO3K): CYTOCHROME METABOLISM
Organism: an organism or community that the file does not name
7 reactions and 14 genes.

- H+ + o2 + NADPH + dodecanoate (n-c12:0) => h2o + NADP+ + omega hydroxy dodecanoate (n-c12:0) in the cytosol. Fatty acid omega-hydroxylase, encoded by (LOC100767149 or LOC100767921 or LOC100768211 or LOC100768783 or LOC100769255 or LOC100755384 or LOC100773614 or LOC100750743) and Por.
- H+ + o2 + NADPH + tetradecanoate (n-c14:0) => h2o + NADP+ + omega hydroxy tetradecanoate (n-c14:0) in the cytosol. Fatty acid omega-hydroxylase, encoded by LOC100767149 or LOC100767921 or LOC100768211 or LOC100768783 or LOC100750743.
- H+ + o2 + NADPH + hexadecanoate (n-c16:0) => h2o + NADP+ + omega hydroxy hexadecanoate (n-c16:0) in the cytosol. Fatty acid omega-hydroxylase (EC 1.14.13.), encoded by LOC100767149 or LOC100767921 or LOC100768211 or LOC100768783 or LOC100750743.
- H+ + o2 + NADPH + coumarin; 2h-1-benzopyran-2-one => h2o + NADP+ + umbelliferone; 7-hydroxy-2h-1-benzopyran-2-one in the cytosol. cytochrome P450 2A6, encoded by Cyp2a17 or LOC100772358.
- H+ + o2 + NADPH + tolbutamide c => h2o + NADP+ + 4mtolbutamide c in the cytosol. cytochrome P450 2C9, encoded by LOC100754177.
- H+ + o2 + NADPH + naphthalene => h2o + NADP+ + naphthalene epoxide in the cytosol. cytochrome P450 2F1, encoded by LOC100771787.
- o2 + H+ + NADPH + ebastine c => h2o + NADP+ + hydroxylated ebastine in the endoplasmic reticulum. cytochrome p450 4F12/4F2, encoded by LOC100766524.

Genes: LOC100767149, LOC100767921, LOC100768211, LOC100768783, LOC100769255, LOC100755384, LOC100773614, LOC100750743, Por, Cyp2a17, LOC100772358, LOC100754177, LOC100771787, LOC100766524